AGORA 1.03 Streptococcus uberis 0140J: Glycerophospholipid metabolism
Organism: Streptococcus uberis 0140J
122 reactions and 16 genes.

reaction | equation | compartment | EC | gene rule | PMID
AIHPDCOATA: 14-methyl-hexa-decanoyl-ACP[acyl-carrier-protein] transferase | 14-methyl-hexa-decanoyl-ACP + Coenzyme A <=> acyl carrier protein + fa12coa,Anteiso-C17:0 CoA Anteisoheptadecanoyl-CoA | cytosol | - | g.405.peg.738 | -
2MBCOATA: 2-methylbutanoyl-CoA[acyl-carrier-protein] transferase | 2-methylbutanoyl-CoA(4-) + acyl carrier protein <=> 2-methylbutanoyl-ACP,2-methylbutyryl-ACP + Coenzyme A | cytosol | - | g.405.peg.738 | -
AIPDCOATA: 12-methyl-tetra-decanoyl-ACP[acyl-carrier-protein] transferase | 12-methyl-tetra-decanoyl-ACP + Coenzyme A <=> acyl carrier protein + fa4coa,Anteiso-C15:0 CoA Anteisopentadecanoyl-CoA | cytosol | - | g.405.peg.738 | -
IBCOATA: 2-methylpropionyl-CoA[acyl-carrier-protein] transferase | acyl carrier protein + isobutyryl-CoA(4-) <=> 2-methylpropionyl-ACP,isobutyryl-ACP + Coenzyme A | cytosol | - | g.405.peg.738 | -
IHDCOATA: 14-methyl-pentadecanoyl-ACP[acyl-carrier-protein] transferase | 14-methyl-pentadecanoyl-ACP + Coenzyme A <=> acyl carrier protein + fa6coa,Iso-C16:0 CoA Isohexadecanoyl-CoA | cytosol | - | g.405.peg.738 | -
IHPDCOATA: 15-methyl-hexa-decanoyl-ACP[acyl-carrier-protein] transferase | 15-methyl-hexa-decanoyl-ACP + Coenzyme A <=> acyl carrier protein + fa11coa, Iso-C17:0 CoA Isoheptadecanoyl-CoA | cytosol | - | g.405.peg.738 | -
IPDCOATA: 13-methyl-tetra-decanoyl-ACP[acyl-carrier-protein] transferase | 13-methyl-tetra-decanoyl-ACP + Coenzyme A <=> acyl carrier protein + fa3coa,Iso-C15:0 CoA Isopentadecanoyl-CoA | cytosol | - | g.405.peg.738 | -
ITDCOATA: 12-methyl-tridecanoyl-ACP[acyl-carrier-protein] transferase | 12-methyl-tridecanoyl-ACP + Coenzyme A <=> acyl carrier protein + fa1coa,Iso-C14:0 CoA Isotetradecanoyl-CoA | cytosol | - | g.405.peg.738 | -
IVCOATA: 3-methylbutanoyl-CoA[acyl-carrier-protein] transferase | acyl carrier protein + Isovaleryl-CoA <=> 3-methylbutanoyl-ACP,isovaleryl-ACP + Coenzyme A | cytosol | - | g.405.peg.738 | -
PMTCOATA: hexadecanoyl-ACP[acyl-carrier-protein] transferase | Coenzyme A + Palmitoyl-ACP (n-C16:0ACP) <=> acyl carrier protein + Palmitoyl-CoA (n-C16:0CoA) | cytosol | - | g.405.peg.738 | -
STCOATA: stearyl-ACP[acyl-carrier-protein] transferase | Coenzyme A + Octadecanoyl-ACP (n-C18:0ACP) <=> acyl carrier protein + Stearoyl-CoA (n-C18:0CoA) | cytosol | - | g.405.peg.738 | -
TDCOATA: tetradecanoyl-ACP[acyl-carrier-protein] transferase | Coenzyme A + Myristoyl-ACP (n-C14:0ACP) <=> acyl carrier protein + Tetradecanoyl-CoA (n-C14:0CoA) | cytosol | - | g.405.peg.738 | -
ACOAAGPAT140: myristoyl-1-acylglycerol-3-phosphate O-acyltransferase | 1-tetradecanoyl-sn-glycerol 3-phosphate + Tetradecanoyl-CoA (n-C14:0CoA) => Coenzyme A + 1,2-ditetradecanoyl-sn-glycerol 3-phosphate | cytosol | - | g.405.peg.946 | -
DASYN140: CDP-diacylglycerol synthetase (n-C14:0) | CTP + proton + 1,2-ditetradecanoyl-sn-glycerol 3-phosphate => CDP-1,2-ditetradecanoylglycerol + Diphosphate | cytosol | 2.7.7.41 | g.405.peg.630 | -
PGSA140: Phosphatidylglycerol synthase (n-C14:0) | CDP-1,2-ditetradecanoylglycerol + Glycerol 3-phosphate => CMP + proton + Phosphatidylglycerophosphate (ditetradecanoyl, n-C14:0) | cytosol | - | g.405.peg.713 | -
PSSA140: Phosphatidylserine syntase (n-C14:0) | CDP-1,2-ditetradecanoylglycerol + L-serine => CMP + proton + phosphatidylserine (ditetradecanoyl, n-C14:0) | cytosol | - | - | -
PSD140: Phosphatidylserine decarboxylase (n-C14:0) | proton + phosphatidylserine (ditetradecanoyl, n-C14:0) => carbon dioxide + phosphatidylethanolamine (ditetradecanoyl, n-C14:0) | cytosol | - | - | -
ACOAAGPAT180: stearoyl-1-acylglycerol-3-phosphate O-acyltransferase | 1-octadecanoyl-sn-glycerol 3-phosphate + Stearoyl-CoA (n-C18:0CoA) => Coenzyme A + 1,2-dioctadecanoyl-sn-glycerol 3-phosphate | cytosol | - | g.405.peg.946 | -
DASYN180: CDP-diacylglycerol synthetase (n-C18:0) | CTP + proton + 1,2-dioctadecanoyl-sn-glycerol 3-phosphate => CDP-1,2-dioctadecanoylglycerol + Diphosphate | cytosol | 2.7.7.41 | g.405.peg.630 | -
PGSA180: Phosphatidylglycerol synthase (n-C18:0) | CDP-1,2-dioctadecanoylglycerol + Glycerol 3-phosphate => CMP + proton + Phosphatidylglycerophosphate (dioctadecanoyl, n-C18:0) | cytosol | 2.7.8.5 | g.405.peg.713 | -
PGPP180: phosphatidylglycerol phosphate phosphatase (n-C18:0) | Water + Phosphatidylglycerophosphate (dioctadecanoyl, n-C18:0) => Phosphatidylglycerol (dioctadecanoyl, n-C18:0) + hydrogenphosphate | cytosol | 3.1.3.27 | unknown gene | -
CLPNS180: stearoyl-cardiolipin synthase | 2 Phosphatidylglycerol (dioctadecanoyl, n-C18:0) <=> cardiolipin (tetraoctadecanoyl, n-C18:0) + Glycerol | cytosol | - | g.405.peg.1815 | -
CLPNS140: myristoyl-cardiolipin synthase | 2 Phosphatidylglycerol (ditetradecanoyl, n-C14:0) <=> cardiolipin (tetratetradecanoyl, n-C14:0) + Glycerol | cytosol | - | g.405.peg.1815 | -
CLPNS160: palmitoyl-cardiolipin synthase | 2 Phosphatidylglycerol (dihexadecanoyl, n-C16:0) <=> cardiolipin (tetrahexadecanoyl, n-C16:0) + Glycerol | cytosol | - | g.405.peg.1815 | -
CLPNSAI15: anteisopentadecanoyl-cardiolipin synthase | 2 Phosphatidylglycerol (12-methyl-tetradecanoyl, anteiso-C15) <=> cardiolipin (12-methyl-tetradecanoyl, anteiso-C15) + Glycerol | cytosol | - | g.405.peg.1815 | -
CLPNSAI17: anteisoheptadecanoyl-cardiolipin synthase | 2 Phosphatidylglycerol (14-methyl-hexadecanoyl, anteiso-C17) <=> cardiolipin (14-methyl-hexadecanoyl, anteiso-C17) + Glycerol | cytosol | - | g.405.peg.1815 | -
CLPNSI14: isotetradecanoyl-cardiolipin synthase | 2 Phosphatidylglycerol (12-methyltridecanoyl, iso-C14) <=> cardiolipin (12-methyl-tridecanoyl, iso-C14) + Glycerol | cytosol | - | g.405.peg.1815 | -
CLPNSI15: isopentadecanoyl-cardiolipin synthase | 2 Phosphatidylglycerol (13-methyltetradecanoyl, iso-C15) <=> cardiolipin (13-methyl-tetradecanoyl, iso-C15) + Glycerol | cytosol | - | g.405.peg.1815 | -
CLPNSI16: isohexadecanoyl-cardiolipin synthase | 2 Phosphatidylglycerol (14-methylpentadecanoyl, iso-C16) <=> cardiolipin (14-methyl-pentadecanoyl, iso-C16) + Glycerol | cytosol | - | g.405.peg.1815 | -
CLPNSI17: isoheptadecanoyl-cardiolipin synthase | 2 Phosphatidylglycerol (15-methyl-hexadecanoyl, iso-C17) <=> cardiolipin (15-methyl-hexadecanoyl, iso-C17) + Glycerol | cytosol | - | g.405.peg.1815 | -
GLYK: Glycerol Kinase | ATP + Glycerol => ADP + Glycerol 3-phosphate + proton | cytosol | 2.7.1.30 | g.405.peg.192 | -
G3PAT120: glycerol-3-phosphate acyltransferase (C12:0) | Dodecanoyl-ACP (n-C12:0ACP) + Glycerol 3-phosphate => 1-acyl-sn-glycerol 3-phosphate(2-) + acyl carrier protein | cytosol | 2.3.1.15 | g.405.peg.1506 and g.405.peg.820 | -
AGPAT120: 1-tetradecanoyl-sn-glycerol 3-phosphate O-acyltransferase (n-C12:0) | 1-acyl-sn-glycerol 3-phosphate(2-) + Dodecanoyl-ACP (n-C12:0ACP) => acyl carrier protein + 1,2-didodecanoyl-sn-glycerol 3-phosphate | cytosol | 2.3.1.51 | g.405.peg.946 | -
DASYN120: CDP-diacylglycerol synthetase (n-C12:0) | CTP + proton + 1,2-didodecanoyl-sn-glycerol 3-phosphate => CDP-1,2-didodecanoylglycerol + Diphosphate | cytosol | 2.7.7.41 | g.405.peg.630 | -
PGSA120: Phosphatidylglycerol synthase (n-C12:0) | CDP-1,2-didodecanoylglycerol + Glycerol 3-phosphate => CMP + proton + Phosphatidylglycerophosphate (didodecanoyl, n-C12:0) | cytosol | 2.7.8.5 | g.405.peg.713 | -
PSSA120: Phosphatidylserine syntase (n-C12:0) | CDP-1,2-didodecanoylglycerol + L-serine => CMP + proton + phosphatidylserine (didodecanoyl, n-C12:0) | cytosol | 2.7.8.8 | - | -
PSD120: Phosphatidylserine decarboxylase (n-C12:0) | proton + phosphatidylserine (didodecanoyl, n-C12:0) => carbon dioxide + phosphatidylethanolamine (didodecanoyl, n-C12:0) | cytosol | 4.1.1.65 | - | -
G3PAT140: glycerol-3-phosphate acyltransferase (C14:0) | Glycerol 3-phosphate + Myristoyl-ACP (n-C14:0ACP) => 1-tetradecanoyl-sn-glycerol 3-phosphate + acyl carrier protein | cytosol | 2.3.1.15 | g.405.peg.1506 and g.405.peg.820 | -
AGPAT140: 1-tetradecanoyl-sn-glycerol 3-phosphate O-acyltransferase (n-C14:0) | 1-tetradecanoyl-sn-glycerol 3-phosphate + Myristoyl-ACP (n-C14:0ACP) => acyl carrier protein + 1,2-ditetradecanoyl-sn-glycerol 3-phosphate | cytosol | 2.3.1.51 | g.405.peg.946 | -
G3PAT141: glycerol-3-phosphate acyltransferase (C14:1) | Glycerol 3-phosphate + cis-tetradec-7-enoyl-[acyl-carrier protein] (n-C14:1) => 1-tetradec-7-enoyl-sn-glycerol 3-phosphate + acyl carrier protein | cytosol | 2.3.1.15 | g.405.peg.1506 and g.405.peg.820 | -
AGPAT141: 1-tetradec-7-enoyl-sn-glycerol 3-phosphate O-acyltransferase (n-C14:1) | 1-tetradec-7-enoyl-sn-glycerol 3-phosphate + cis-tetradec-7-enoyl-[acyl-carrier protein] (n-C14:1) => acyl carrier protein + 1,2-ditetradec-7-enoyl-sn-glycerol 3-phosphate | cytosol | 2.3.1.51 | g.405.peg.946 | -
DASYN141: CDP-diacylglycerol synthetase (n-C14:1) | CTP + proton + 1,2-ditetradec-7-enoyl-sn-glycerol 3-phosphate => CDP-1,2-ditetradec-7-enoylglycerol + Diphosphate | cytosol | 2.7.7.41 | g.405.peg.630 | -
PGSA141: Phosphatidylglycerol synthase (n-C14:1) | CDP-1,2-ditetradec-7-enoylglycerol + Glycerol 3-phosphate => CMP + proton + Phosphatidylglycerophosphate (ditetradec-7-enoyl, n-C14:1) | cytosol | - | g.405.peg.713 | -
G3PAT160: glycerol-3-phosphate acyltransferase (C16:0) | Glycerol 3-phosphate + Palmitoyl-ACP (n-C16:0ACP) => 1-hexadecanoyl-sn-glycerol 3-phosphate + acyl carrier protein | cytosol | 2.3.1.15 | g.405.peg.820 and g.405.peg.1506 | -
ACOAAGPAT160: palmitoyl-1-acylglycerol-3-phosphate O-acyltransferase | 1-hexadecanoyl-sn-glycerol 3-phosphate + Palmitoyl-CoA (n-C16:0CoA) => Coenzyme A + 1,2-dihexadecanoyl-sn-glycerol 3-phosphate | cytosol | - | g.405.peg.946 | -
DASYN160: CDP-diacylglycerol synthetase (n-C16:0) | CTP + proton + 1,2-dihexadecanoyl-sn-glycerol 3-phosphate => CDP-1,2-dihexadecanoylglycerol + Diphosphate | cytosol | 2.7.7.41 | g.405.peg.630 | -
PGSA160: Phosphatidylglycerol synthase (n-C16:0) | CDP-1,2-dihexadecanoylglycerol + Glycerol 3-phosphate => CMP + proton + Phosphatidylglycerophosphate (dihexadecanoyl, n-C16:0) | cytosol | 2.7.8.5 | g.405.peg.713 | -
PSSA160: Phosphatidylserine syntase (n-C16:0) | CDP-1,2-dihexadecanoylglycerol + L-serine => CMP + proton + phosphatidylserine (dihexadecanoyl, n-C16:0) | cytosol | 2.7.8.8 | - | -
PSD160: Phosphatidylserine decarboxylase (n-C16:0) | proton + phosphatidylserine (dihexadecanoyl, n-C16:0) => carbon dioxide + phosphatidylethanolamine (dihexadecanoyl, n-C16:0) | cytosol | 4.1.1.65 | - | -
AGPAT160: 1-hexadecanoyl-sn-glycerol 3-phosphate O-acyltransferase (n-C16:0) | 1-hexadecanoyl-sn-glycerol 3-phosphate + Palmitoyl-ACP (n-C16:0ACP) => acyl carrier protein + 1,2-dihexadecanoyl-sn-glycerol 3-phosphate | cytosol | 2.3.1.51 | g.405.peg.946 | -
G3PAT161: glycerol-3-phosphate acyltransferase (C16:1) | Glycerol 3-phosphate + cis-hexadec-9-enoyl-[acyl-carrier protein] (n-C16:1) => 1-hexadec-9-enoyl-sn-glycerol 3-phosphate + acyl carrier protein | cytosol | 2.3.1.15 | g.405.peg.820 and g.405.peg.1506 | -
AGPAT161: 1-hexadec-7-enoyl-sn-glycerol 3-phosphate O-acyltransferase (n-C16:1) | 1-hexadec-9-enoyl-sn-glycerol 3-phosphate + cis-hexadec-9-enoyl-[acyl-carrier protein] (n-C16:1) => acyl carrier protein + 1,2-dihexadec-9-enoyl-sn-glycerol 3-phosphate | cytosol | 2.3.1.51 | g.405.peg.946 | -
DASYN161: CDP-diacylglycerol synthetase (n-C16:1) | CTP + proton + 1,2-dihexadec-9-enoyl-sn-glycerol 3-phosphate => CDP-1,2-dihexadec-9-enoylglycerol + Diphosphate | cytosol | 2.7.7.41 | g.405.peg.630 | -
PGSA161: Phosphatidylglycerol synthase (n-C16:1) | CDP-1,2-dihexadec-9-enoylglycerol + Glycerol 3-phosphate => CMP + proton + Phosphatidylglycerophosphate (dihexadec-9-enoyl, n-C16:1) | cytosol | 2.7.8.5 | g.405.peg.713 | -
G3PAT180: glycerol-3-phosphate acyltransferase (C18:0) | Glycerol 3-phosphate + Octadecanoyl-ACP (n-C18:0ACP) => 1-octadecanoyl-sn-glycerol 3-phosphate + acyl carrier protein | cytosol | 2.3.1.15 | g.405.peg.1506 and g.405.peg.820 | -
AGPAT180: 1-octadecanoyl-sn-glycerol 3-phosphate O-acyltransferase (n-C18:0) | 1-octadecanoyl-sn-glycerol 3-phosphate + Octadecanoyl-ACP (n-C18:0ACP) => acyl carrier protein + 1,2-dioctadecanoyl-sn-glycerol 3-phosphate | cytosol | 2.3.1.51 | g.405.peg.946 | -
PAPA180: Phosphatidate phosphatase (n-C18:0) | Water + 1,2-dioctadecanoyl-sn-glycerol 3-phosphate => 1,2-Diacyl-sn-glycerol (dioctadecanoyl, n-C18:0) + hydrogenphosphate | cytosol | - | - | -
DAGK180: diacylglycerol kinase (n-C18:0) | 1,2-Diacyl-sn-glycerol (dioctadecanoyl, n-C18:0) + ATP => ADP + proton + 1,2-dioctadecanoyl-sn-glycerol 3-phosphate | cytosol | - | g.405.peg.1000 | -
G3PAT181: glycerol-3-phosphate acyltransferase (C18:1) | Glycerol 3-phosphate + cis-octadec-11-enoyl-[acyl-carrier protein] (n-C18:1) => 1-octadec-11-enoyl-sn-glycerol 3-phosphate + acyl carrier protein | cytosol | 2.3.1.15 | g.405.peg.1506 and g.405.peg.820 | -
AGPAT181: 1-octadec-7-enoyl-sn-glycerol 3-phosphate O-acyltransferase (n-C18:1) | 1-octadec-11-enoyl-sn-glycerol 3-phosphate + cis-octadec-11-enoyl-[acyl-carrier protein] (n-C18:1) => acyl carrier protein + 1,2-dioctadec-11-enoyl-sn-glycerol 3-phosphate | cytosol | 2.3.1.51 | g.405.peg.946 | -
DASYN181: CDP-diacylglycerol synthetase (n-C18:1) | CTP + proton + 1,2-dioctadec-11-enoyl-sn-glycerol 3-phosphate => CDP-1,2-dioctadec-11-enoylglycerol + Diphosphate | cytosol | 2.7.7.41 | g.405.peg.630 | -
PGSA181: Phosphatidylglycerol synthase (n-C18:1) | CDP-1,2-dioctadec-11-enoylglycerol + Glycerol 3-phosphate => CMP + proton + Phosphatidylglycerophosphate (dioctadec-11-enoyl, n-C18:1) | cytosol | 2.7.8.5 | g.405.peg.713 | -
PSSA181: Phosphatidylserine syntase (n-C18:1) | CDP-1,2-dioctadec-11-enoylglycerol + L-serine => CMP + proton + phosphatidylserine (dioctadec-11-enoyl, n-C18:1) | cytosol | 2.7.8.8 | - | -
PSD181: Phosphatidylserine decarboxylase (n-C18:1) | proton + phosphatidylserine (dioctadec-11-enoyl, n-C18:1) => carbon dioxide + phosphatidylethanolamine (dioctadec-11-enoyl, n-C18:1) | cytosol | 4.1.1.65 | - | -
G3PATAI15: anteisopentadecanoyl-glycerol-3-phosphate O-acyltransferase | fa4coa,Anteiso-C15:0 CoA Anteisopentadecanoyl-CoA + Glycerol 3-phosphate + proton => 1-anteisopentadecanoyl-sn-glycerol 3-phosphate (12-methyl-tetradecanoyl, anteiso-C15) + Coenzyme A | cytosol | - | g.405.peg.1506 and g.405.peg.820 | -
ACOAAGPATAI15: anteisopentadecanoyl-1-acylglycerol-3-phosphate O-acyltransferase | 1-anteisopentadecanoyl-sn-glycerol 3-phosphate (12-methyl-tetradecanoyl, anteiso-C15) + fa4coa,Anteiso-C15:0 CoA Anteisopentadecanoyl-CoA => Coenzyme A + proton + 1,2-dianteisopentadecanoyl-sn-glycerol 3-phosphate (12-methyl-tetradecanoyl, anteiso-C15) | cytosol | - | g.405.peg.946 | -
DASYNAI15: anteisopentadecanoyl-phosphatidate cytidylyltransferase | CTP + proton + 1,2-dianteisopentadecanoyl-sn-glycerol 3-phosphate (12-methyl-tetradecanoyl, anteiso-C15) => CDP-1,2-dianteisopentadecanoylglycerol (12-methyl-tetradecanoyl, anteiso-C15) + Diphosphate | cytosol | - | g.405.peg.630 | -
PGSAAI15: anteisopentadecanoyl-CDPdiacylglycerolsn-glycerol-3-phosphate 3-phosphatidyltransferase | CDP-1,2-dianteisopentadecanoylglycerol (12-methyl-tetradecanoyl, anteiso-C15) + Glycerol 3-phosphate => CMP + proton + Phosphatidylglycerophosphate (12-methyl-tetradecanoyl, anteiso-C15) | cytosol | - | g.405.peg.713 | -
G3PATAI17: anteisoheptadecanoyl-glycerol-3-phosphate O-acyltransferase | fa12coa,Anteiso-C17:0 CoA Anteisoheptadecanoyl-CoA + Glycerol 3-phosphate => 1-anteisoheptadecanoyl-sn-glycerol 3-phosphate (14-methyl-hexadecanoyl, anteiso-C17) + Coenzyme A | cytosol | - | g.405.peg.1506 and g.405.peg.820 | -
ACOAAGPATAI17: anteisoheptadecanoyl-1-acylglycerol-3-phosphate O-acyltransferase | 1-anteisoheptadecanoyl-sn-glycerol 3-phosphate (14-methyl-hexadecanoyl, anteiso-C17) + fa12coa,Anteiso-C17:0 CoA Anteisoheptadecanoyl-CoA => Coenzyme A + 1,2-dianteisoheptadecanoyl-sn-glycerol 3-phosphate (14-methyl-hexadecanoyl, anteiso-C17) | cytosol | - | g.405.peg.946 | -
DASYNAI17: anteisoheptadecanoyl-phosphatidate cytidylyltransferase | CTP + proton + 1,2-dianteisoheptadecanoyl-sn-glycerol 3-phosphate (14-methyl-hexadecanoyl, anteiso-C17) => CDP-1,2-dianteisoheptadecanoylglycerol (14-methyl-hexadecanoyl, anteiso-C17) + Diphosphate | cytosol | - | g.405.peg.630 | -
PGSAAI17: anteisoheptadecanoyl-CDPdiacylglycerolsn-glycerol-3-phosphate 3-phosphatidyltransferase | CDP-1,2-dianteisoheptadecanoylglycerol (14-methyl-hexadecanoyl, anteiso-C17) + Glycerol 3-phosphate => CMP + proton + Phosphatidylglycerophosphate (14-methyl-hexadecanoyl, anteiso-C17) | cytosol | - | g.405.peg.713 | -
PGPPAI17: anteisoheptadecanoyl-Phosphatidylglycerophosphate phosphohydrolase | Water + Phosphatidylglycerophosphate (14-methyl-hexadecanoyl, anteiso-C17) => Phosphatidylglycerol (14-methyl-hexadecanoyl, anteiso-C17) + hydrogenphosphate | cytosol | - | unknown gene | -
PSSAAI17: anteisoheptadecanoyl-CDPdiacylglycerol-serine O-phosphatidyltransferase | CDP-1,2-dianteisoheptadecanoylglycerol (14-methyl-hexadecanoyl, anteiso-C17) + L-serine => CMP + proton + Phosphatidylserine (14-methyl-hexadecanoyl, anteiso-C17) | cytosol | - | unknown gene | -
PSDAI17: anteisoheptadecanoyl-phosphatidylserine decarboxylase | proton + Phosphatidylserine (14-methyl-hexadecanoyl, anteiso-C17) => carbon dioxide + Phosphatidylethanolamine (14-methyl-hexadecanoyl, anteiso-C17) | cytosol | - | unknown gene | -
PAAI17P: anteisoheptadecanoyl-phosphatidic acid phosphatase | Water + 1,2-dianteisoheptadecanoyl-sn-glycerol 3-phosphate (14-methyl-hexadecanoyl, anteiso-C17) => 1,2-Dianteisoheptadecanoyl-sn-glycerol + hydrogenphosphate | cytosol | - | - | -
AIHDUDPMG: anteisoheptadecanoyl-UDP-glucosyltransferase (monoglucosyl) | 1,2-Dianteisoheptadecanoyl-sn-glycerol + UDPglucose <=> proton + Monoglucosyl-1,2 dianteisoheptadecanoylglycerol + UDP | cytosol | - | unknown gene | -
AIHDUPDG: anteisoheptadecanoyl-UDP-glucosyltransferase (diglucosyl) | Monoglucosyl-1,2 dianteisoheptadecanoylglycerol + UDPglucose <=> Diglucosyl-1,2 dianteisoheptadecanoylglycerol + proton + UDP | cytosol | - | unknown gene | -
IAHDGK: anteisoheptadecanoyl-Diacylglycerol kinase | 1,2-Dianteisoheptadecanoyl-sn-glycerol + ATP => ADP + proton + 1,2-dianteisoheptadecanoyl-sn-glycerol 3-phosphate (14-methyl-hexadecanoyl, anteiso-C17) | cytosol | - | g.405.peg.1000 | -
G3PATI14: isotetradecanoyl-glycerol-3-phosphate O-acyltransferase | Glycerol 3-phosphate + proton + fa1coa,Iso-C14:0 CoA Isotetradecanoyl-CoA => 1-isotetradecanoyl-sn-glycerol 3-phosphate (12-methyl-tridecanoyl, iso-C14) + Coenzyme A | cytosol | - | g.405.peg.820 and g.405.peg.1506 | -
ACOAAGPATI14: isotetradecanoyl-1-acylglycerol-3-phosphate O-acyltransferase | 1-isotetradecanoyl-sn-glycerol 3-phosphate (12-methyl-tridecanoyl, iso-C14) + fa1coa,Iso-C14:0 CoA Isotetradecanoyl-CoA => Coenzyme A + proton + 1,2-diisotetradecanoyl-sn-glycerol 3-phosphate (12-methyl-tridecanoyl, iso-C14) | cytosol | - | g.405.peg.946 | -
DASYNI14: isotetradecanoyl-phosphatidate cytidylyltransferase | CTP + proton + 1,2-diisotetradecanoyl-sn-glycerol 3-phosphate (12-methyl-tridecanoyl, iso-C14) => CDP-1,2-diisotetradecanoylglycerol (12-methyl-tridecanoyl, iso-C14) + Diphosphate | cytosol | - | g.405.peg.630 | -
PGSAI14: isotetradecanoyl-CDPdiacylglycerolsn-glycerol-3-phosphate 3-phosphatidyltransferase | CDP-1,2-diisotetradecanoylglycerol (12-methyl-tridecanoyl, iso-C14) + Glycerol 3-phosphate => CMP + proton + Phosphatidylglycerophosphate (12-methyltridecanoyl, iso-C14) | cytosol | - | g.405.peg.713 | -
G3PATI15: isopentadecanoyl-glycerol-3-phosphate O-acyltransferase | Glycerol 3-phosphate + proton + fa3coa,Iso-C15:0 CoA Isopentadecanoyl-CoA => 1-isopentadecanoyl-sn-glycerol 3-phosphate (13-methyl-tetradecanoyl, iso-C15) + Coenzyme A | cytosol | - | g.405.peg.1506 and g.405.peg.820 | -
ACOAAGPATI15: isopentadecanoyl-1-acylglycerol-3-phosphate O-acyltransferase | 1-isopentadecanoyl-sn-glycerol 3-phosphate (13-methyl-tetradecanoyl, iso-C15) + fa3coa,Iso-C15:0 CoA Isopentadecanoyl-CoA => Coenzyme A + proton + 1,2-diisopentadecanoyl-sn-glycerol 3-phosphate (13-methyl-tetradecanoyl, iso-C15) | cytosol | - | g.405.peg.946 | -
DASYNI15: isopentadecanoyl-phosphatidate cytidylyltransferase | CTP + proton + 1,2-diisopentadecanoyl-sn-glycerol 3-phosphate (13-methyl-tetradecanoyl, iso-C15) => CDP-1,2-diisopentadecanoylglycerol (13-methyl-tetradecanoyl, iso-C15) + Diphosphate | cytosol | - | g.405.peg.630 | -
PGSAI15: isopentadecanoyl-CDPdiacylglycerolsn-glycerol-3-phosphate 3-phosphatidyltransferase | CDP-1,2-diisopentadecanoylglycerol (13-methyl-tetradecanoyl, iso-C15) + Glycerol 3-phosphate => CMP + proton + Phosphatidylglycerophosphate (13-methyltetradecanoyl, iso-C15) | cytosol | - | g.405.peg.713 | -
G3PATI16: isohexadecanoyl-glycerol-3-phosphate O-acyltransferase | Glycerol 3-phosphate + proton + fa6coa,Iso-C16:0 CoA Isohexadecanoyl-CoA => 1-isohexadecanoyl-sn-glycerol 3-phosphate (14-methyl-pentadecanoyl, iso-C16) + Coenzyme A | cytosol | - | g.405.peg.1506 and g.405.peg.820 | -
ACOAAGPATI16: isohexadecanoyl-1-acylglycerol-3-phosphate O-acyltransferase | 1-isohexadecanoyl-sn-glycerol 3-phosphate (14-methyl-pentadecanoyl, iso-C16) + fa6coa,Iso-C16:0 CoA Isohexadecanoyl-CoA => Coenzyme A + proton + 1,2-diisohexadecanoyl-sn-glycerol 3-phosphate (14-methyl-pentadecanoyl, iso-C16) | cytosol | - | g.405.peg.946 | -
DASYNI16: isohexadecanoyl-phosphatidate cytidylyltransferase | CTP + proton + 1,2-diisohexadecanoyl-sn-glycerol 3-phosphate (14-methyl-pentadecanoyl, iso-C16) => CDP-1,2-diisohexadecanoylglycerol (14-methyl-pentadecanoyl, iso-C16) + Diphosphate | cytosol | - | g.405.peg.630 | -
PGSAI16: isohexadecanoyl-CDPdiacylglycerolsn-glycerol-3-phosphate 3-phosphatidyltransferase | CDP-1,2-diisohexadecanoylglycerol (14-methyl-pentadecanoyl, iso-C16) + Glycerol 3-phosphate => CMP + proton + Phosphatidylglycerophosphate (14-methylpentadecanoyl, iso-C16) | cytosol | - | g.405.peg.713 | -
G3PATI17: isoheptadecanoyl-glycerol-3-phosphate O-acyltransferase | Glycerol 3-phosphate + fa11coa, Iso-C17:0 CoA Isoheptadecanoyl-CoA => 1-isoheptadecanoyl-sn-glycerol 3-phosphate (15-methyl-hexadecanoyl, iso-C17) + Coenzyme A | cytosol | - | g.405.peg.820 and g.405.peg.1506 | -
ACOAAGPATI17: isoheptadecanoyl-1-acylglycerol-3-phosphate O-acyltransferase | 1-isoheptadecanoyl-sn-glycerol 3-phosphate (15-methyl-hexadecanoyl, iso-C17) + fa11coa, Iso-C17:0 CoA Isoheptadecanoyl-CoA => Coenzyme A + 1,2-diisoheptadecanoyl-sn-glycerol 3-phosphate (15-methyl-hexadecanoyl, iso-C17) | cytosol | - | g.405.peg.946 | -
DASYNI17: isoheptadecanoyl-phosphatidate cytidylyltransferase | CTP + proton + 1,2-diisoheptadecanoyl-sn-glycerol 3-phosphate (15-methyl-hexadecanoyl, iso-C17) => CDP-1,2-diisoheptadecanoylglycerol (15-methyl-hexadecanoyl, iso-C17) + Diphosphate | cytosol | - | g.405.peg.630 | -
PGSAI17: isoheptadecanoyl-CDPdiacylglycerolsn-glycerol-3-phosphate 3-phosphatidyltransferase | CDP-1,2-diisoheptadecanoylglycerol (15-methyl-hexadecanoyl, iso-C17) + Glycerol 3-phosphate => CMP + proton + Phosphatidylglycerophosphate (15-methyl-hexadecanoyl, iso-C17) | cytosol | - | g.405.peg.713 | -
PGPPI17: isoheptadecanoyl-Phosphatidylglycerophosphate phosphohydrolase | Water + Phosphatidylglycerophosphate (15-methyl-hexadecanoyl, iso-C17) => Phosphatidylglycerol (15-methyl-hexadecanoyl, iso-C17) + hydrogenphosphate | cytosol | - | unknown gene | -
PSSAI17: isoheptadecanoyl-CDPdiacylglycerol-serine O-phosphatidyltransferase | CDP-1,2-diisoheptadecanoylglycerol (15-methyl-hexadecanoyl, iso-C17) + L-serine => CMP + proton + Phosphatidylserine (15-methyl-hexadecanoyl, iso-C17) | cytosol | - | unknown gene | -
PSDI17: isoheptadecanoyl-phosphatidylserine decarboxylase | proton + Phosphatidylserine (15-methyl-hexadecanoyl, iso-C17) => carbon dioxide + Phosphatidylethanolamine (15-methyl-hexadecanoyl, iso-C17) | cytosol | - | unknown gene | -
PAI17P: isoheptadecanoyl-phosphatidic acid phosphatase | Water + 1,2-diisoheptadecanoyl-sn-glycerol 3-phosphate (15-methyl-hexadecanoyl, iso-C17) => 1,2-Diisoheptadecanoyl-sn-glycerol + hydrogenphosphate | cytosol | - | - | -
IHDGK: isoheptadecanoyl-Diacylglycerol kinase | 1,2-Diisoheptadecanoyl-sn-glycerol + ATP => ADP + proton + 1,2-diisoheptadecanoyl-sn-glycerol 3-phosphate (15-methyl-hexadecanoyl, iso-C17) | cytosol | - | g.405.peg.1000 | -
G3PCT: glycerol-3-phosphate cytidylyltransferase | CTP + Glycerol 3-phosphate + proton => CDPglycerol + Diphosphate | cytosol | 2.7.7.39 | unknown gene | -
G3PD1: Glycerol-3-Phosphate Dehydrogenase (NAD) | Glycerol 3-phosphate + Nicotinamide adenine dinucleotide <=> Dihydroxyacetone phosphate + proton + Nicotinamide adenine dinucleotide - reduced | cytosol | 1.1.1.8, 1.1.1.94 | g.405.peg.851 or g.405.peg.851 | -
G3PD2: glycerol-3-phosphate dehydrogenase (NADP) | Glycerol 3-phosphate + Nicotinamide adenine dinucleotide phosphate <=> Dihydroxyacetone phosphate + proton + Nicotinamide adenine dinucleotide phosphate - reduced | cytosol | 1.1.1.94 | g.405.peg.851 or g.405.peg.851 | -
G3PO: glycerol 3 phosphate oxidase | Glycerol 3-phosphate + O2 => Dihydroxyacetone phosphate + Hydrogen peroxide | cytosol | 1.1.3.21 | g.405.peg.216 | -
PSSA180: Phosphatidylserine syntase (n-C18:0) | CDP-1,2-dioctadecanoylglycerol + L-serine => CMP + proton + phosphatidylserine (dioctadecanoyl, n-C18:0) | cytosol | 2.7.8.8 | unknown gene | -
PSD180: Phosphatidylserine decarboxylase (n-C18:0) | proton + phosphatidylserine (dioctadecanoyl, n-C18:0) => carbon dioxide + phosphatidylethanolamine (dioctadecanoyl, n-C18:0) | cytosol | 4.1.1.65 | unknown gene | -
APAT: apolipoprotein N acyl transferase | Acetyl-CoA + Water + 2,3,4,5-Tetrahydrodipicolinate <=> N Acetyl L 2 amino 6 oxopimelate + Coenzyme A | cytosol | - | g.405.peg.891 | -
DAGK120: diacylglycerol kinase (n-C12:0) | 1,2-Diacyl-sn-glycerol (didodecanoyl, n-C12:0) + ATP => ADP + proton + 1,2-didodecanoyl-sn-glycerol 3-phosphate | cytosol | - | g.405.peg.1000 | -
DAGK140: diacylglycerol kinase (n-C14:0) | 1,2-Diacyl-sn-glycerol (ditetradecanoyl, n-C14:0) + ATP => ADP + proton + 1,2-ditetradecanoyl-sn-glycerol 3-phosphate | cytosol | - | g.405.peg.1000 | -
DAGK141: diacylglycerol kinase (n-C14:1) | 1,2-Diacyl-sn-glycerol (ditetradec-7-enoyl, n-C14:1) + ATP => ADP + proton + 1,2-ditetradec-7-enoyl-sn-glycerol 3-phosphate | cytosol | - | g.405.peg.1000 | -
DAGK160: diacylglycerol kinase (n-C16:0) | 1,2-Diacyl-sn-glycerol (dihexadecanoyl, n-C16:0) + ATP => ADP + proton + 1,2-dihexadecanoyl-sn-glycerol 3-phosphate | cytosol | 2.7.1.107 | g.405.peg.1000 | -
DAGK161: diacylglycerol kinase (n-C16:1) | 1,2-Diacyl-sn-glycerol (dihexadec-9-enoyl, n-C16:1) + ATP => ADP + proton + 1,2-dihexadec-9-enoyl-sn-glycerol 3-phosphate | cytosol | - | g.405.peg.1000 | -
DAGK181: diacylglycerol kinase (n-C18:1) | 1,2-Diacyl-sn-glycerol (dioctadec-11-enoyl, n-C18:1) + ATP => ADP + proton + 1,2-dioctadec-11-enoyl-sn-glycerol 3-phosphate | cytosol | - | g.405.peg.1000 | -
GPDDA1: Glycerophosphodiester Phosphodiesterase (Glycerophosphocholine) | sn-Glycero-3-phosphocholine + Water => Choline + Glycerol 3-phosphate + proton | cytosol | 3.1.4.2, 3.1.4.46 | g.405.peg.1258 or g.405.peg.1687 | -
CHOLK: Choline Kinase | ATP + Choline => ADP + choline phosphate(1-) + proton | cytosol | 2.7.1.32 | g.405.peg.1059 | -
GPDDA2: Glycerophosphodiester phosphodiesterase (Glycerophosphoethanolamine) | sn-Glycero-3-phosphoethanolamine + Water => Ethanolamine + Glycerol 3-phosphate + proton | cytosol | 3.1.4.2, 3.1.4.46 | g.405.peg.1687 or g.405.peg.1258 | -
GPDDA4: Glycerophosphodiester phosphodiesterase (Glycerophosphoglycerol) | Glycerophosphoglycerol + Water => Glycerol 3-phosphate + Glycerol + proton | cytosol | 3.1.4.46 | g.405.peg.1258 or g.405.peg.1687 | -
IAPDGK: anteisopentadecanoyl-Diacylglycerol kinase | 1,2-Dianteisopentadecanoyl-sn-glycerol + ATP => ADP + proton + 1,2-dianteisopentadecanoyl-sn-glycerol 3-phosphate (12-methyl-tetradecanoyl, anteiso-C15) | cytosol | - | g.405.peg.1000 | -
IHXDGK: isohexadecanoyl-Diacylglycerol kinase | 1,2-Diisohexadecanoyl-sn-glycerol + ATP => ADP + proton + 1,2-diisohexadecanoyl-sn-glycerol 3-phosphate (14-methyl-pentadecanoyl, iso-C16) | cytosol | - | g.405.peg.1000 | -
IPDGK: isopentadecanoyl-Diacylglycerol kinase | 1,2-Diisopentadecanoyl-sn-glycerol + ATP => ADP + proton + 1,2-diisopentadecanoyl-sn-glycerol 3-phosphate (13-methyl-tetradecanoyl, iso-C15) | cytosol | - | g.405.peg.1000 | -
ITDGK: isotetradecanoyl-Diacylglycerol kinase | 1,2-Diisotetradecanoyl-sn-glycerol + ATP => ADP + proton + 1,2-diisotetradecanoyl-sn-glycerol 3-phosphate (12-methyl-tridecanoyl, iso-C14) | cytosol | - | g.405.peg.1000 | -
PETHCT: Phosphoethanolamine Cytidyltransferase | CTP + O-phosphonatoethanaminium(1-) + proton => CDP-ethanolamine(1-) + Diphosphate | cytosol | 2.7.7.14 | g.405.peg.1669 | -